prolinebiosynthesisIII in an organism or community that the file does not name
Subsystem of PlantCoreMetabolism v2.0.0 (ljs1002/A-role-for-fermentation-in-aerobic-conditions-as-revealed-by-computational-analysis), a genome-scale metabolic model of an organism or community that the file does not name. It holds 5 reactions.

1. ORNITHINE-GLU-AMINOTRANSFERASE-RXN:Ornithine--oxo-acid aminotransferase, EC 2.6.1.13
   L-ORNITHINE + 2-KETOGLUTARATE ⇌ L-Glutamate + L GLUTAMATE GAMMA SEMIALDEHYDE  (mitochondrion)

2. SPONTPRO-RXN:NIL
   L GLUTAMATE GAMMA SEMIALDEHYDE ⇌ H+ + H2O + L-DELTA-PYRROLINE_5-CARBOXYLATE  (mitochondrion)

3. SPONTPRO-RXN:NIL
   L-GLUTAMATE-GAMMA-SEMIALDEHYDE_c ⇌ L-DELTA1-PYRROLINE-5-CARBOXYLATE_c + H2O  (cytoplasm)

4. PYRROLINECARBREDUCT-RXN:Pyrroline-5-carboxylate reductase, EC 1.5.1.2
   NADH + H+ + L-DELTA1-PYRROLINE-5-CARBOXYLATE_c → L-Proline + NAD  (cytoplasm)

5. PYRROLINECARBREDUCT-RXN:Pyrroline-5-carboxylate reductase, EC 1.5.1.2
   NADPH + H+ + L-DELTA1-PYRROLINE-5-CARBOXYLATE_c → L-Proline + NADP  (cytoplasm)